# Nitrogen metabolism - Escherichia coli APEC O78 (APEC)
KEGG pathway ecoa00910
Organism: Escherichia coli APEC O78 (APEC) (Prokaryotes > Bacteria > Enterobacteria > Escherichia)
Projected from a reference pathway through KEGG orthologs, so not all of it need apply to this organism.
Class: Metabolism > Energy metabolism

[Dissimilatory nitrate reduction, nitrate => ammonia (module M00530, complete in this genome)]
Step 1: Nitrate => Nitrite. Nitrite + Acceptor + H2O <=> Nitrate + Reduced acceptor (R00798, EC 1.7.99.-). Catalysed by nitrate reductase / nitrite oxidoreductase, alpha subunit: APECO78_10005, APECO78_11060; nitrate reductase / nitrite oxidoreductase, beta subunit: narH (APECO78_10010), narY (APECO78_11055); nitrate reductase gamma subunit: APECO78_10020, APECO78_11045; nitrate reductase (cytochrome): APECO78_14860; nitrate reductase (cytochrome), electron transfer subunit: APECO78_14845. Alternatively: Nitrate + Hydroquinone <=> Nitrite + Quinone + H2O (R09497, EC 1.7.5.1). Catalysed by nitrate reductase / nitrite oxidoreductase, alpha subunit: APECO78_10005, APECO78_11060; nitrate reductase / nitrite oxidoreductase, beta subunit: narH, narY; nitrate reductase gamma subunit: APECO78_10020, APECO78_11045. Alternatively: 2 Ferrocytochrome + Nitrate <=> 2 Ferricytochrome + Nitrite + H2O (R03071, EC 1.9.6.1). Catalysed by nitrate reductase (cytochrome): APECO78_14860.
Step 2: Nitrite => Ammonia. Ammonia + 3 NAD+ + 2 H2O <=> Nitrite + 3 NADH + 3 H+ (R00787, EC 1.7.1.15). Catalysed by nitrite reductase (NADH) large subunit: APECO78_20620; nitrite reductase (NADH) small subunit: APECO78_20625. Alternatively: Ammonia + 2 H2O + 6 Ferricytochrome c <=> Nitrite + 6 Ferrocytochrome c + 6 H+ (R05712, EC 1.7.2.2). Catalysed by nitrite reductase (cytochrome c-552): APECO78_01265.

[Further reactions]
- Carbamoyl phosphate => Carbamate. ATP + Carbamate <=> ADP + Carbamoyl phosphate (R01395, EC 2.7.2.2). Catalysed by carbamate kinase: APECO78_05140, APECO78_06100, APECO78_18085.
- Ammonia => L-Glutamine. ATP + L-Glutamate + Ammonia <=> ADP + Orthophosphate + L-Glutamine (R00253, EC 6.3.1.2). Catalysed by glutamine synthetase: APECO78_00090.
- L-Glutamate <=> Ammonia. L-Glutamate + NADP+ + H2O <=> 2-Oxoglutarate + Ammonia + NADPH + H+ (R00248, EC 1.4.1.13, 1.4.1.4). Catalysed by glutamate dehydrogenase (NADP+): APECO78_12640; glutamate synthase (NADPH) large chain: gltB (APECO78_19905); glutamate synthase (NADPH) small chain: gltD (APECO78_19910).
- L-Glutamine => L-Glutamate. 2 L-Glutamate + NADP+ <=> L-Glutamine + 2-Oxoglutarate + NADPH + H+ (R00114, EC 1.4.1.13). Catalysed by glutamate synthase (NADPH) large chain: gltB; glutamate synthase (NADPH) small chain: gltD.
- CO2 => HCO3-. HCO3- + H+ <=> CO2 + H2O (R10092, EC 4.2.1.1). Catalysed by carbonic anhydrase: APECO78_04070, APECO78_05215.
- HCO3- + Cyanate => Carbamate. Cyanate + H+ + HCO3- <=> CO2 + Carbamate (R03546, EC 4.2.1.104). Catalysed by cyanate lyase: APECO78_05220.
- Hydroxylamine => Ammonia. Ammonia + NAD+ + H2O <=> Hydroxylamine + NADH + H+ (R00143, EC 1.7.99.1). Catalysed by hydroxylamine reductase: APECO78_08140.

[Other genes on the map]
- APECO78_10000: nitrite extrusion protein [K02575]
- APECO78_11065: nitrate/nitrite transport protein NarU [K02575]

[Modules complete in this genome]
- Dissimilatory nitrate reduction, nitrate => ammonia (M00530)
